beta-Alanine metabolism in an organism or community that the file does not name
Subsystem of iPiccel954_patched (pnnl/p_celeri_GEM), a genome-scale metabolic model of an organism or community that the file does not name. It holds 8 reactions and 15 genes.

reaction | equation | compartment | EC | gene rule | PMID
APOR: 3-aminopropanal:NAD+_oxidoreductase | beta-Aminopropion aldehyde + H2O + Nicotinamide adenine dinucleotide → beta-Alanine + Nicotinamide adenine dinucleotide - reduced | chloroplast | - | GENE4064502 or GENE4063301 or GENE4068543 or GENE4063811 | -
ASAPT: S-adenosylmethioninamine:spermidine_3-aminopropyltransferase | 5-Methylthioadenosine + Spermine ⇌ S-Adenosylmethioninamine + Spermidine | chloroplast | 2.5.1.16, 2.5.1.22 | GENE4065741 | -
BADP: beta-Alanine_dipeptidase | Anserine + H2O → beta-Alanine + N(pai)-Methyl-L-histidine | cytosol | 3.4.13.20, 3.4.13.5 | GENE4064261 | -
PBAL: pantoate---beta-alanine_ligase | beta-Alanine + ATP + (R)-Pantoate → AMP + (R)-Pantothenate + Diphosphate | cytosol | 6.3.2.1 | GENE4062885 | -
HIDP: Histidine_dipeptidase | L-Carnosine + H2O → beta-Alanine + L-Histidine | chloroplast | - | GENE4063924 | -
PPCOAOm: Propanoyl-CoA:(acceptor)_2,3-oxidoreductase | Flavin adenine dinucleotide oxidized + Propanoyl-CoA ⇌ Flavin adenine dinucleotide reduced + Propenoyl-CoA | mitochondrion | 1.3.8.7 | GENE4067030 or GENE4064811 or GENE4067304 or GENE4067661 or GENE4065020 | -
DHPD: dihydropyrimidinase | 5,6-dihydrouracil + H2O ⇌ N-Carbamoyl-beta-alanine | cytosol | 3.5.2.2 | GENE4068839 | -
BUPN: beta-ureidopropionase | N-Carbamoyl-beta-alanine + H2O → beta-Alanine + CO2 + Ammonium | cytosol | 3.5.1.6 | GENE4067669 | -

Genes: GENE4064502, GENE4063301, GENE4068543, GENE4063811, GENE4065741, GENE4064261, GENE4063924, GENE4062885, GENE4067030, GENE4064811, GENE4067304, GENE4067661, GENE4065020, GENE4067669, GENE4068839